Roseibacterium-elongatum (paromita98/RECONSTRUCTION-OF-GENOME-SCALE-METABOLIC-MODEL): adenosine nucleotides degradation I
Organism: Roseicyclus elongatus
32 reactions and 4 genes.

1. AMP aminohydrolase, EC 3.5.4.17, 3.5.4.6
   H2O + H+ + AMP => NH3 + IMP  (cytosol)

2. Inosine 5'-monophosphate phosphohydrolase, EC 3.1.3.5
   H2O + IMP => Phosphate + Inosine  (cytosol)
   Genes: NZ_CP004372_1_3491049_3489517

3. Inosine ribohydrolase, EC 3.2.2.1
   H2O + Inosine => D-Ribose + HYXN  (cytosol)
   Genes: NZ_CP004372_1_3087699_3086776

4. Xanthosine ribohydrolase, EC 3.2.2.1
   H2O + Xanthosine <=> D-Ribose + XAN  (cytosol)
   Genes: NZ_CP004372_1_3087699_3086776

5. N-D-ribosylpurine ribohydrolase, EC 3.2.2.1
   H2O + Nebularine <=> D-Ribose + Purine  (cytosol)
   Genes: NZ_CP004372_1_3087699_3086776

6. N-D-ribosylpurine ribohydrolase, EC 3.2.2.1
   H2O + Nebularine <=> Purine + beta-D-Ribofuranose  (cytosol)
   Genes: NZ_CP004372_1_3087699_3086776

7. Adenosine ribohydrolase, EC 3.2.2.1
   H2O + Adenosine <=> Adenine + beta-D-Ribofuranose  (cytosol)
   Genes: NZ_CP004372_1_3087699_3086776

8. Guanosine ribohydrolase, EC 3.2.2.1
   H2O + Guanosine <=> Guanine + beta-D-Ribofuranose  (cytosol)
   Genes: NZ_CP004372_1_3087699_3086776

9. Inosine ribohydrolase, EC 3.2.2.1
   H2O + Inosine <=> HYXN + beta-D-Ribofuranose  (cytosol)
   Genes: NZ_CP004372_1_3087699_3086776

10. hypoxanthine:NAD+ oxidoreductase, EC 1.17.1.4, 1.1.1.204
   H2O + NAD + HYXN <=> H+ + NADH + XAN  (cytosol)
   Genes: NZ_CP004372_1_2425904_2428234

11. xanthine:NAD+ oxidoreductase, EC 1.17.1.4, 1.1.1.204
   H2O + NAD + XAN <=> H+ + NADH + Urate  (cytosol)
   Genes: NZ_CP004372_1_2425904_2428234

12. Xanthosine ribohydrolase, EC 3.2.2.1
   H2O + Xanthosine <=> XAN + beta-D-Ribofuranose  (cytosol)
   Genes: NZ_CP004372_1_3087699_3086776

13. IMP:NAD+ oxidoreductase, EC 1.1.1.205, 1.2.1.14
   H2O + NAD + IMP <=> H+ + NADH + XMP  (cytosol)
   Genes: NZ_CP004372_1_2906266_2904830

14. Xanthosine 5'-phosphate phosphohydrolase, EC 3.1.3.5
   H2O + XMP => Phosphate + Xanthosine  (cytosol)
   Genes: NZ_CP004372_1_3491049_3489517

15. Adenosine 5'-monophosphate phosphohydrolase, EC 3.1.3.5
   H2O + AMP => Phosphate + Adenosine  (cytosol)
   Genes: NZ_CP004372_1_3491049_3489517

16. Adenosine ribohydrolase, EC 3.2.2.1
   H2O + Adenosine => Adenine + D-Ribose  (cytosol)
   Genes: NZ_CP004372_1_3087699_3086776

17. Cytidine-5'-monophosphate phosphohydrolase, EC 3.1.3.5
   H2O + CMP => Phosphate + Cytidine  (cytosol)
   Genes: NZ_CP004372_1_3491049_3489517

18. Uridine 5'-monophosphate phosphohydrolase, EC 3.1.3.5
   H2O + UMP => Phosphate + Uridine  (cytosol)
   Genes: NZ_CP004372_1_3491049_3489517

19. Guanosine 5'-monophosphate phosphohydrolase, EC 3.1.3.5
   H2O + GMP => Phosphate + Guanosine  (cytosol)
   Genes: NZ_CP004372_1_3491049_3489517

20. Guanosine ribohydrolase, EC 3.2.2.1
   H2O + Guanosine => D-Ribose + Guanine  (cytosol)
   Genes: NZ_CP004372_1_3087699_3086776

21. Thymidylate 5'-phosphohydrolase, EC 3.1.3.5
   H2O + dTMP => Phosphate + Thymidine  (cytosol)
   Genes: NZ_CP004372_1_3491049_3489517

22. 2'-Deoxycytidine 5'-monophosphate phosphohydrolase, EC 3.1.3.5
   H2O + dCMP => Phosphate + Deoxycytidine  (cytosol)
   Genes: NZ_CP004372_1_3491049_3489517

23. 2'-Deoxyguanosine 5'-monophosphate phosphohydrolase, EC 3.1.3.5
   H2O + dGMP => Phosphate + Deoxyguanosine  (cytosol)
   Genes: NZ_CP004372_1_3491049_3489517

24. 2'-Deoxyadenosine 5'-monophosphate phosphohydrolase, EC 3.1.3.5
   H2O + dAMP => Phosphate + Deoxyadenosine  (cytosol)
   Genes: NZ_CP004372_1_3491049_3489517

25. 2'-Deoxyuridine 5'-monophosphate phosphohydrolase, EC 3.1.3.5
   H2O + dUMP => Phosphate + Deoxyuridine  (cytosol)
   Genes: NZ_CP004372_1_3491049_3489517

26. Nicotinamide ribonucleotide phosphohydrolase, EC 3.1.3.5
   H2O + Nicotinamide ribonucleotide => Phosphate + N-Ribosylnicotinamide  (cytosol)
   Genes: NZ_CP004372_1_3491049_3489517

27. N-Ribosylnicotinamide ribohydrolase, EC 3.2.2.1
   H2O + N-Ribosylnicotinamide => H+ + Nicotinamide + D-Ribose  (cytosol)
   Genes: NZ_CP004372_1_3087699_3086776

28. N-ribosylnicotinamide ribohydrolase, EC 3.2.2.1
   H2O + N-Ribosylnicotinamide => H+ + Nicotinamide + beta-D-Ribofuranose  (cytosol)
   Genes: NZ_CP004372_1_3087699_3086776

29. Nicotinate D-ribonucleotide phosphohydrolase, EC 3.1.3.5
   H2O + Nicotinate ribonucleotide => Phosphate + Nicotinate D-ribonucleoside  (cytosol)
   Genes: NZ_CP004372_1_3491049_3489517

30. 5'-ribonucleotide phosphohydrolase, EC 3.1.3.5
   H2O + 5'-Ribonucleotide => Phosphate + H+ + Ribonucleoside  (cytosol)
   Genes: NZ_CP004372_1_3491049_3489517

31. 5'-nucleotidase (dIMP), EC 3.1.3.5
   H2O + dIMP => Phosphate + Deoxyinosine  (cytosol)
   Genes: NZ_CP004372_1_3491049_3489517

32. 6-thioinosine 5'-monophosphate:NAD+ oxidoreductase, EC 1.1.1.205, 1.2.1.14
   H2O + NAD + 6-Thioinosine 5'-monophosphate <=> H+ + NADH + 6-Thioxanthine 5'-monophosphate  (cytosol)
   Genes: NZ_CP004372_1_2906266_2904830